Aliivibrio_sp_A24_bc68_testmultiplegenomes (TheMEMOLab/SalmonMicrobialGenomeAtlas_SMGA): Plant polysaccharide degradation
Organism: an organism or community that the file does not name
4 reactions and 2 genes.

reaction | equation | compartment | EC | gene rule | PMID
a-galactosidase (melibiose) | Water + Melibiose -> D-Galactose + D-glucose | cytosol | 3.2.1.22 | Aliivibrio_sp._A24_bc68__testmultiplegenomes.RAST.CDS.2903 | -
a-galactosidase (stachyose) | Water + Stachyose <-> D-Galactose + Raffinose | cytosol | - | Aliivibrio_sp._A24_bc68__testmultiplegenomes.RAST.CDS.2903 | -
Raffinose galactohydrolase | Water + Raffinose -> D-Galactose + Sucrose | cytosol | 3.2.1, 3.2.1.22 | Aliivibrio_sp._A24_bc68__testmultiplegenomes.RAST.CDS.2903 | -
sucrose hydrolyzing enzyme | Water + Sucrose -> D-Fructose + D-glucose | cytosol | 2.4.1.10, 2.4.1.4, 2.4.1.9 | Aliivibrio_sp._A24_bc68__testmultiplegenomes.RAST.CDS.3677 | -